One subsystem of P_copri_DSM18205 (cumbof/muODE), a genome-scale metabolic model of an organism or community that the file does not name: 5 reactions and 5 genes.

1. L-Glutamine amidohydrolase, EC 3.5.1.38, 3.5.1.2
   H2O + L-Glutamine => L-Glutamate + NH3  (cytosol)
   Genes: NZ_GG662012_1_211 or NZ_GG662008_1_263

2. L-Glutamate:NADP+ oxidoreductase (deaminating), EC 1.4.1.3, 1.4.1.4
   H2O + NADP + L-Glutamate <=> H+ + NADPH + 2-Oxoglutarate + NH3  (cytosol)
   Genes: (NZ_GG662014_1_717 and NZ_GG662014_1_718) or NZ_GG662014_1_545

3. L-Asparagine amidohydrolase, EC 3.5.1.38, 3.5.1.2
   H2O + L-Asparagine => NH3 + L-Aspartate  (cytosol)
   Genes: NZ_GG662012_1_211 or NZ_GG662008_1_263

4. L-Aspartate ammonia-lyase, EC 3.5.1.38, 3.5.1.2
   L-Aspartate => NH3 + Fumarate  (cytosol)
   Genes: NZ_GG662012_1_211 or NZ_GG662008_1_263

5. D-Glutamine amidohydrolase, EC 3.5.1.38, 3.5.1.2
   H2O + D-Glutamine => NH3 + D-Glutamate  (cytosol)
   Genes: NZ_GG662012_1_211 or NZ_GG662008_1_263

Genes: NZ_GG662014_1_717, NZ_GG662014_1_718, NZ_GG662014_1_545, NZ_GG662012_1_211, NZ_GG662008_1_263

Subsystem: L-glutamate biosynthesis I